One subsystem of AGORA2 Bacillus mycoides VD078, a genome-scale metabolic model of Bacillus mycoides VD078, version 2.01: 12 reactions and 29 genes.

reaction | equation | compartment | EC | gene rule | PMID
S-Alkyl-L-cysteine S-oxide alkyl-sulfenate-lyase | S-Alkyl-L-cysteine S-oxide <=> 2-aminoacrylic acid + Alkyl sulfenate | cytosol | - | III_RS03050 or WP_002165069.1 or WP_002167464.1 or WP_002067265.1 or III_RS06230 | -
Adenosine phosphosulfate reductase (Menaquinol) | Menaquinol 8 + Phosphoadenosine phosphosulfate => 2 H+ + Menaquinone 8 + adenosine 3,5-bismonophosphate(4-) + Sulfite | cytosol | 1.8.4.8 | 1053227.3.4031_12.peg | -
Sulfite reductase (ferredoxin) | 3 Oxidized ferredoxin + 3 H2O + Hydrogen sulfide <=> 3 Reduced ferredoxin + 2 H+ + Sulfite | cytosol | 1.8.7.1 | III_RS19440 | -
sulfite reductase (NADPH2) | 5 H+ + 3 NADPH + Sulfite => 3 H2O + Hydrogen sulfide + 3 NADP+ | cytosol | 1.8.1.2 | 1053227.3.772_15.peg | -
Thiosulfate thiol sulfurtransferase | 2 Reduced glutathione + thiosulfate(2-) <=> Oxidized glutathione + Hydrogen sulfide + Sulfite | cytosol | - | WP_002167626.1 or WP_002129219.1 or III_RS05395 or WP_002015930.1 or III_RS05560 | -
thiol-containing-reductant:hydroperoxide oxidoreductase | 2 Aryl thiol + Hydroperoxide <=> H2O + alcohol + Oxidized thiol-containing reductant (R-S-S-R) | cytosol | - | WP_000924420.1 or WP_002029647.1 | -
2-mercaptoethanesulfonate,acetoacetate:NADP+ oxidoreductase | Acetoacetate + Coenzyme M + NADP+ <=> CO2 + NADPH + 2-(2-Oxopropylthio)ethanesulfonate | cytosol | - | WP_002089563.1 | -
S-Methyl-3-phospho-1-thio-D-glycerate phosphohydrolase | H2O + S-Methyl-3-phospho-1-thio-D-glycerate <=> H+ + S-Methyl-1-thio-D-glycerate + phosphate | cytosol | - | III_RS16075 or WP_002136064.1 or III_RS12370 or WP_002161345.1 | -
Sulfoacetaldehyde acetyltransferase | phosphate + Sulfoacetaldehyde => Acetyl phosphate + H+ + Sulfite | cytosol | 2.3.3.15 | III_RS15580 | -
FMN-dependent monooxygenase taurine | Reduced FMN + O2 + Taurine => Aminoacetaldehyde + FMN + H2O + H+ + Sulfite | cytosol | - | WP_002169001.1 | -
AMP,sulfite:thioredoxin-disulfide oxidoreductase(adenosine-5-phosphosulfate-forming) | H2O + Phosphoadenosine phosphosulfate + Reduced thioredoxin => AMP + 2 H+ + phosphate + Sulfite + Oxidized thioredoxin | cytosol | 1.8.4.10 | III_RS19455 and III_RS19455 | -
Thioredoxin reductase (EC 1.8.1.9) | H+ + NADPH + Oxidized thioredoxin <=> NADP+ + Reduced thioredoxin | cytosol | 1.8.1.9 | III_RS02950 or WP_002013066.1 or III_RS13545 or III_RS24490 or III_RS02020 or III_RS19105 | -

Subsystem: Sulfur metabolism